# Cardiolipin Biosynthesis CL(i-13:0/i-24:0/a-21:0/i-22:0) (SMP0060590, PW061540)

Organism: Homo sapiens
Category: Disease

## Reactions and transport
1. NADH + Dihydroxyacetone phosphate + Hydrogen Ion => NAD + Glycerol 3-phosphate; catalysed by Glycerol-3-phosphate dehydrogenase [NAD(+)], cytoplasmic (GPD1)
2. Isotridecanoyl-CoA + Glycerol 3-phosphate => Coenzyme A + LPA(i-13:0/0:0); catalysed by Glycerol-3-phosphate acyltransferase 1, mitochondrial (GPAM)
3. Isotetracosanoyl-CoA + LPA(i-13:0/0:0) => Coenzyme A + PA(i-13:0/i-24:0); catalysed by 1-acyl-sn-glycerol-3-phosphate acyltransferase epsilon (AGPAT5)
4. Cytidine triphosphate + PA(i-13:0/i-24:0) => CDP-DG(i-13:0/i-24:0) + Pyrophosphate; catalysed by Phosphatidate cytidylyltransferase 2 (CDS2); EC 2.7.7.41
5. CDP-DG(i-13:0/i-24:0) + Glycerol 3-phosphate => Cytidine monophosphate + PGP(i-13:0/i-24:0); catalysed by CDP-diacylglycerol--glycerol-3-phosphate 3-phosphatidyltransferase, mitochondrial (PGS1); EC 2.7.8.5
6. Water + PGP(i-13:0/i-24:0) => PG(i-13:0/i-24:0) + Phosphate; catalysed by Phosphatidylglycerophosphatase and protein-tyrosine phosphatase 1 (PTPMT1)
7. CDP-DG(a-21:0/i-22:0) + PG(i-13:0/i-24:0) => Cytidine monophosphate + CL(i-13:0/i-24:0/a-21:0/i-22:0); catalysed by Cardiolipin synthase (CRLS1)

## Linked pathways
Glycolysis via Dihydroxyacetone phosphate

## Proteins
Phosphatidate cytidylyltransferase 2 (CDS2, O95674); Cardiolipin synthase (CRLS1, Q9UJA2); CDP-diacylglycerol--glycerol-3-phosphate 3-phosphatidyltransferase, mitochondrial (PGS1, Q32NB8); Glycerol-3-phosphate acyltransferase 1, mitochondrial (GPAM, Q9HCL2); Glycerol-3-phosphate dehydrogenase [NAD(+)], cytoplasmic (GPD1, P21695); Phosphatidylglycerophosphatase and protein-tyrosine phosphatase 1 (PTPMT1, Q8WUK0); 1-acyl-sn-glycerol-3-phosphate acyltransferase epsilon (AGPAT5, Q9NUQ2)

## Metabolites
CDP-DG(a-21:0/i-22:0); CDP-DG(i-13:0/i-24:0); CL(i-13:0/i-24:0/a-21:0/i-22:0); Coenzyme A; Cytidine monophosphate; Cytidine triphosphate; Dihydroxyacetone phosphate; Glycerol 3-phosphate; Hydrogen Ion; Isotetracosanoyl-CoA; Isotridecanoyl-CoA; LPA(i-13:0/0:0); NAD; NADH; PA(i-13:0/i-24:0); PG(i-13:0/i-24:0); PGP(i-13:0/i-24:0); Phosphate; Pyrophosphate; Water

## Summary
Cardiolipin (CL) is an important component of the inner mitochondrial membrane where it constitutes about 20% of the total lipid composition. It is essential for the optimal function of numerous enzymes that are involved in mitochondrial energy metabolism. (Wikipedia) Cardiolipin biosynthesis occurs mainly in the mitochondria, but there also exists an alternative synthesis route for CDP-diacylglycerol that takes place in the endoplasmic reticulum. This second route may supplement this pathway. All membrane-localized enzymes are coloured dark green in the image. First, dihydroxyacetone phosphate (or glycerone phosphate) from glycolysis is used by the cytosolic enzyme glycerol-3-phosphate dehydrogenase [NAD(+)] to synthesize sn-glycerol 3-phosphate. Second, the mitochondrial outer membrane enzyme glycerol-3-phosphate acyltransferase esterifies an acyl-group to the sn-1 position of sn-glycerol 3-phosphate to form 1-acyl-sn-glycerol 3-phosphate (lysophosphatidic acid or LPA). Third, the enzyme 1-acyl-sn-glycerol-3-phosphate acyltransferase converts LPA into phosphatidic acid (PA or 1,2-diacyl-sn-glycerol 3-phosphate) by esterifying an acyl-group to the sn-2 position of the glycerol backbone. PA is then transferred to the inner mitochondrial membrane to continue cardiolipin synthesis. Fourth, magnesium-dependent phosphatidate cytidylyltransferase catalyzes the conversion of PA into CDP-diacylglycerol. Fifth, CDP-diacylglycerol--glycerol-3-phosphate 3-phosphatidyltransferase synthesizes phosphatidylglycerophosphate (PGP). Sixth, phosphatidylglycerophosphatase and protein-tyrosine phosphatase dephosphorylates PGP to form phosphatidylglycerol (PG). Last, cardiolipin synthase catalyzes the synthesis of cardiolipin by transferring a phosphatidyl group from a second CDP-diacylglycerol to PG. It requires a divalent metal cation cofactor. Newly synthesized cardiolipins undergo remodeling, a process carried out by the enzyme tafazzin. A mutated tafazzin gene disrupts this post-synthetic remodeling and causes Barth syndrome (BTHS), an X-linked human disease (PMID: 16973164). BTHS patients seem to lack acyl specificity and consequently, many potential cardiolipin species can exist (PMID: 16226238).

## References
PMID 16678169, PMID 21173190, PMID 22409430, PMID 18238778, PMID 16460752, PMID 24549054, PMID 7772607, PMID 14702039, PMID 17974005